Dipeptidases in Saccharomyces cerevisiae S288C
Subsystem of Model Exported from COBRA Toolbox (hongzhonglu/yeast_GEM_multi_omics_analysis), a genome-scale metabolic model of Saccharomyces cerevisiae S288C. It holds 10 reactions and 2 genes.

1. Methionine aminopeptidase 2 (MAP 2) (MetAP 2) (EC 3.4.11.18) (Peptidase M) (r_4156)
   H2O + Met-Ala ⇌ L-methionine + L-alanine  (cytoplasm)
   Genes: MAP2 [YBL091C] or MAP1 [YLR244C]
   Note: added after new annotation (PR #142)

2. dipeptidase (r_4362)
   H2O + Gly-Met → L-methionine + L-glycine  (cytoplasm)

3. dipeptidase (r_4386)
   H2O + Ala-Asp → L-aspartate + L-alanine  (cytoplasm)

4. L-alanyl-gamma-L-glutamate peptidase (r_4409)
   H2O + Ala-Glu → L-glutamate + L-alanine  (cytoplasm)

5. cytosol nonspecific dipeptidase (r_4414)
   H2O + Ala-Gln → L-glutamine + L-alanine  (cytoplasm)

6. Cytosol non-specific dipeptidase (r_4415)
   H2O + Ala-His → L-histidine + L-alanine  (cytoplasm)

7. Cytosol non-specific dipeptidase (r_4416)
   H2O + Ala-Thr → L-alanine + L-threonine  (cytoplasm)

8. Cytosol non-specific dipeptidase (r_4417)
   H2O + Gly-Asn → L-asparagine + L-glycine  (cytoplasm)

9. Cytosol non-specific dipeptidase (r_4418)
   H2O + Gly-Gln → L-glutamine + L-glycine  (cytoplasm)

10. cytosol nonspecific dipeptidase (r_4439)
   H2O + Gly-Glu → L-glutamate + L-glycine  (cytoplasm)